NAD metabolism in Salmonella enterica subsp enterica serovar Agona str 13 E 05
Subsystem of AGORA2 Salmonella enterica subsp enterica serovar Agona str 13 E 05, a genome-scale metabolic model of Salmonella enterica subsp enterica serovar Agona str 13 E 05, version 2.01. It holds 20 reactions and 30 genes.

- L-aspartate + H2O + O2 -> Hydrogen peroxide + Ammonium + Oxaloacetate in the cytosol. L-aspartate oxidase (EC 1.4.3.16), encoded by WP_000989185.1 or SA13_RS16510.
- L-aspartate + Fumarate -> H+ + Iminoaspartate + Succinate in the cytosol. L-aspartate oxidase (EC 1.4.3.16), no gene assigned.
- Dihydroxyacetone phosphate + Iminoaspartate -> 2 H2O + phosphate + quinolinate(2-) in the cytosol. quinolinate synthase (EC 4.1.99.-), encoded by 1265638.3.360.peg.
- 2 H+ + 5-Phospho-alpha-D-ribose 1-diphosphate + quinolinate(2-) -> CO2 + Nicotinate D-ribonucleotide + Diphosphate in the cytosol. Nicotinate-Nucleotide Diphosphorylase (Carboxylating) (EC 2.4.2.19), encoded by 1265638.3.1252.peg.
- ATP + H+ + Nicotinate D-ribonucleotide -> Deamino-NAD+ + Diphosphate in the cytosol. Nicotinate-Nucleotide Adenylyltransferase (EC 2.7.7.1, 2.7.7.18), encoded by 1265638.3.697_4.peg.
- ATP + Deamino-NAD+ + Ammonium -> AMP + H+ + NAD+ + Diphosphate in the cytosol. NAD synthase (nh3) (EC 6.3.1.5, 6.3.5.1), encoded by 1265638.3.3436.peg.
- ATP + Deamino-NAD+ + L-glutamine + H2O -> AMP + L-glutamate + H+ + NAD+ + Diphosphate in the cytosol. NAD Synthase (Glutamine-Hydrolysing) (EC 6.3.5.1), encoded by WP_000970051.1.
- 5,6-Dimethylbenzimidazole + Nicotinate D-ribonucleotide -> N1-(5-Phospho-alpha-D-ribosyl)-5,6-dimethylbenzimidazole + H+ + Nicotinate in the cytosol. Nicotinate-nucleotide dimethylbenzimidazole phosphoribosyltransferase (EC 2.4.2.21), encoded by SA13_RS24485 or WP_001193986.1.
- H+ + Nicotinate + 5-Phospho-alpha-D-ribose 1-diphosphate -> Nicotinate D-ribonucleotide + Diphosphate in the cytosol. NAPRTase (EC 2.4.2.11), encoded by WP_000191407.1 or SA13_RS21940.
- H2O + Nicotinate D-ribonucleotide -> Nicotinate D-ribonucleoside + phosphate in the cytosol. Nicotinate D-Ribonucleotide Phosphohydrolase (EC 3.1.3.-, 3.1.3.5), encoded by SA13_RS25755 or SA13_RS09460 or SA13_RS17955.
- H+ + Nicotinate + alpha-D-Ribose 1-phosphate <-> Nicotinate D-ribonucleoside + phosphate in the cytosol. nucleotide phosphatase (EC 2.4.2.1), encoded by SA13_RS18260 or (WP_001119748.1 or WP_000224864.1).
- L-aspartate + O2 -> Hydrogen peroxide + H+ + Iminoaspartate in the cytosol. L-aspartate oxidase (EC 1.4.3.16), encoded by 1265638.3.2109.peg.
- ATP + NAD+ -> ADP + H+ + NADP+ in the cytosol. NAD Kinase (EC 2.7.1.23), encoded by SA13_RS20080.
- dTTP + NAD+ -> dTDP + H+ + NADP+ in the cytosol. NAD kinase (dTTP) (EC 2.7.1.23), encoded by SA13_RS20080.
- H2O + NADP+ -> NAD+ + phosphate in the cytosol. NADP phosphatase (EC 3.1.3.-, 3.1.3.1, 3.1.3.2), encoded by WP_000830109.1.
- ATP + H+ + NMN -> NAD+ + Diphosphate in the cytosol. nicotinamide-nucleotide adenylyltransferase (EC 2.7.7.1, 2.7.7.18), encoded by SA13_RS18215 or SA13_RS10150.
- ADP + H+ + NMN -> ATP + N-Ribosylnicotinamide in the cytosol. NMN phosphatase (EC 3.1.3.2), encoded by SA13_RS18215 or SA13_RS17900.
- phosphate + N-Ribosylnicotinamide <-> H+ + Nicotinamide + alpha-D-Ribose 1-phosphate in the cytosol. Purine-Nucleoside Phosphorylase (EC 2.4.2.-, 2.4.2.1), encoded by SA13_RS18260 or SA13_RS26365 or (WP_001119748.1 or WP_000224864.1).
- H2O + Nicotinamide -> Nicotinate + Ammonium in the cytosol. nicotinamidase (EC 3.5.1.19), encoded by SA13_RS22445.
- NAD+ + NADPH <-> NADH + NADP+ in the cytosol. NAD(P) transhydrogenase (B-specific) (EC 1.6.1.1), encoded by (WP_001120791.1 or SA13_RS25685) or SA13_RS12725 or (SA13_RS12720 or WP_000014056.1).

Genes: WP_000989185.1, SA13_RS16510, 1265638.3.2109.peg, SA13_RS20080, WP_000830109.1, 1265638.3.3436.peg, WP_000970051.1, WP_000191407.1, SA13_RS21940, SA13_RS18215, SA13_RS10150, SA13_RS17900, SA13_RS22445, 1265638.3.697_4.peg, SA13_RS24485, WP_001193986.1, 1265638.3.1252.peg, SA13_RS18260, WP_001119748.1, WP_000224864.1, SA13_RS25755, SA13_RS09460, SA13_RS17955, SA13_RS26365, 1265638.3.360.peg, WP_001120791.1, SA13_RS25685, SA13_RS12725, SA13_RS12720, WP_000014056.1